One subsystem of 1502.338 (emmamglass/PATHGENN), a genome-scale metabolic model of Clostridium perfringens: 16 reactions and 27 genes.
The model file names no subsystems; reactions are grouped by the subsystem or pathway that their identifiers have in BiGG, VMH, KEGG or MetaCyc, so a group may be only a fragment of its pathway.
The model names genes by KEGG entries, such as cpf:CPF_1770. These are probably homologs, not this organism's own genes.

- L-Glutamate + H2O + NADP ⇌ 2-Oxoglutarate + NADPH + NH3 + H+ in the cytosol. Glutamate Dehydrogenase 2 (EC 1.4.1.3, 1.4.1.4), encoded by cpf:CPF_1770 or cpr:CPR_2073 or cpe:CPE2461 or roc:HF520_03575 or cpe:CPE1254 or phx:KGNDJEFE_01414 or dmi:Desmer_1172.
- NADP + 2 L-Glutamate ⇌ NADPH + 2-Oxoglutarate + L-Glutamine + H+ in the cytosol. GOGAT (EC 1.4.1.13), encoded by cpr:CPR_2073 or cpe:CPE2461 or roc:HF520_03575 or cpe:CPE1254 or phx:KGNDJEFE_01414 or dmi:Desmer_1172.
- 2-Oxoglutarate + L-Alanine ⇌ Pyruvate + L-Glutamate in the cytosol. ALT (EC 2.6.1.2), encoded by nei:BG910_00260.
- L-Alanine + Glyoxalate ⇌ Pyruvate + Glycine in the cytosol. Alanine--Glyoxylate Aminotransferase (EC 2.6.1.44), encoded by pcl:Pcal_1612.
- L-Glutamine + D-fructose-6-phosphate ⇌ L-Glutamate + D-Glucosamine phosphate in the cytosol. Glucosamine--Fructose-6-Phosphate Aminotransferase (Isomerizing) (EC 2.6.1.16), encoded by cpf:CPF_2636 or lfb:C1X05_09295.
- ATP + NH3 + L-Glutamate → ADP + Phosphate + L-Glutamine + H+ in the cytosol. Glutamate-Ammonia Ligase (EC 6.3.1.2), encoded by cpe:CPE2569.
- H2O + L-Glutamine → NH3 + L-Glutamate in the cytosol. GLUN (EC 3.5.1.2, 3.5.1.38, 6.3.5.4), encoded by cpe:CPE1995 or haxi:HAALTHF_04080n or cpf:CPF_0571 or cpr:CPR_2576 or cpr:CPR_2577.
- 2-Oxoglutarate + L-Aspartate ⇌ L-Glutamate + Oxaloacetate in the cytosol. 2-oxoglutarate-glutamate aminotransferase (EC 2.6.1.1), encoded by cpe:CPE1670.
- L-Glutamate + H+ → CO2 + GABA in the cytosol. GLUDC (EC 4.1.1.15), encoded by cpe:CPE2058.
- L-Argininosuccinate ⇌ L-Arginine + Fumarate in the cytosol. 2-(Nomega-L-arginino)succinate arginine-lyase (fumarate-forming) (EC 4.3.2.1), encoded by cpf:CPF_0682.
- L-Aspartate ⇌ NH3 + Fumarate in the cytosol. L-Aspartate ammonia-lyase (EC 3.5.1.38, 4.3.1.1), encoded by slr:L21SP2_1966.
- L-Aspartate + H+ → CO2 + L-Alanine in the cytosol. L-Aspartate 4-Carboxy-Lyase (L-Alanine-Forming) (EC 4.1.1.12), encoded by cpe:CPE0341 or cpe:CPE1001.
- H2O + O2 + L-Aspartate → NH3 + H2O2 + Oxaloacetate in the cytosol. L-ASPARTATE-OXIDASE-RXN (EC 1.4.3.16, 1.4.3.2), encoded by cpf:CPF_0383.
- L-Asparagine + H2O → NH3 + L-Aspartate in the cytosol. ASNN (EC 3.5.1.1, 3.5.1.38), encoded by cpe:CPE1752.
- ATP + L-Aspartate + Citrulline → PPi + AMP + 2 H+ + L-Argininosuccinate in the cytosol. ARGSS (EC 6.3.4.5), encoded by cpe:CPE0691.
- ATP + NH3 + L-Aspartate → PPi + AMP + 2 H+ + L-Asparagine in the cytosol. L-Aspartate:ammonia ligase (AMP-forming) (EC 6.3.1.1, 6.3.5.4), encoded by cpf:CPF_2233.

Genes: cpf:CPF_1770, cpr:CPR_2073, cpe:CPE2461, roc:HF520_03575, cpe:CPE1254, phx:KGNDJEFE_01414, dmi:Desmer_1172, cpf:CPF_0682, slr:L21SP2_1966, cpe:CPE1995, haxi:HAALTHF_04080n, cpf:CPF_0571, cpr:CPR_2576, cpr:CPR_2577, nei:BG910_00260, cpe:CPE0341, cpe:CPE1001, cpf:CPF_2636, lfb:C1X05_09295, pcl:Pcal_1612, cpe:CPE2569, cpe:CPE1670, cpe:CPE2058, cpf:CPF_0383, cpe:CPE1752, cpe:CPE0691, cpf:CPF_2233

Subsystem: Alanine, aspartate and glutamate metabolism